One subsystem of output_orthofinder_from_IAI1 (PaulineGHG/aucomana), a genome-scale metabolic model of an organism or community that the file does not name: 12 reactions and 20 genes.

reaction | equation | compartment | EC | gene rule | PMID
transketolase 2, thiamin-binding | D-sedoheptulose 7-phosphate + D-glyceraldehyde 3-phosphate <=> D-ribose 5-phosphate + D-xylulose 5-phosphate | cytosol | - | (EcHS_A2594) or (EcHS_A3093) | -
ribose 5-phosphate isomerase, constitutive | D-ribose 5-phosphate <=> D-ribulose 5-phosphate | cytosol | - | EcHS_A3072 | -
D-ribulose-5-phosphate 3-epimerase | D-ribulose 5-phosphate <=> D-xylulose 5-phosphate | cytosol | - | EcHS_A3582 | -
enolase | 2-phospho-D-glycerate <=> H2O + phosphoenolpyruvate | cytosol | - | (EcHS_A1654) or (EcHS_A2923) | -
pyruvate kinase I | H+ + phosphoenolpyruvate + ADP => pyruvate + ATP | cytosol | - | (EcHS_A1757) or (EcHS_A1947) | -
phosphoglycero mutase III, cofactor-independent | 2-phospho-D-glycerate <=> 3-phospho-D-glycerate | cytosol | - | (EcHS_A3824) or (EcHS_A0809) | -
phosphoglycerate kinase | 3-phospho-D-glycerate + ATP <=> 3-phospho-D-glyceroyl phosphate + ADP | cytosol | - | EcHS_A3084 | -
glyceraldehyde-3-phosphate dehydrogenase C | D-glyceraldehyde 3-phosphate + phosphate + NAD+ <=> H+ + 3-phospho-D-glyceroyl phosphate + NADH | cytosol | - | (EcHS_A1864) or (EcHS_A1499) | -
propionate kinase/acetate kinase C, anaerobic | ATP + acetate <=> ADP + acetyl phosphate | cytosol | - | (EcHS_A2446) or (EcHS_A3303) or (EcHS_A1941) | -
glucokinase | D-glucopyranose + ATP => D-glucopyranose 6-phosphate + ADP + H+ | cytosol | - | EcHS_A2525 | -
glucosephosphate isomerase | D-glucopyranose 6-phosphate <=> β-D-fructofuranose 6-phosphate | cytosol | - | EcHS_A4264 | -
transaldolase A | D-sedoheptulose 7-phosphate + D-glyceraldehyde 3-phosphate <=> β-D-fructofuranose 6-phosphate + D-erythrose 4-phosphate | cytosol | - | (EcHS_A2593) or (EcHS_A0009) | -

Subsystem: Bifidobacterium shunt